Path2Models BMID000000140863: Glyoxylate and dicarboxylate metabolism
Organism: Dichelobacter nodosus (strain VCS1703A)
15 reactions and 8 genes.
The model assigns no subsystems; reactions are grouped by the KEGG pathway of their KEGG reaction, so a group may be only a fragment of its pathway. Arrows are two-way because the pipeline did not curate directions.

- H2O + 2-phosphonatoglycolate(3-) ⇌ glycolate + phosphate in the intracellular. 2-Phosphoglycolate phosphohydrolase (EC 3.1.3.18), encoded by DNO_RS02615 [DNO_0537] or MetaCyc_GHHS_537_MONOMER.
- H(+) + NADH(2-) + glyoxylate ⇌ glycolate + NAD(+) in the intracellular. Glycolate:NAD+ oxidoreductase (EC 1.1.1.26, 1.1.1.29, 1.1.1.79), encoded by DNO_RS04180 [DNO_0848].
- H(+) + NADPH + glyoxylate ⇌ glycolate + NADP(+) in the intracellular. glycolate:NADP+ oxidoreductase (EC 1.1.1.26, 1.1.1.79), encoded by DNO_RS04180 [DNO_0848].
- hydrogen peroxide + glyoxylate ⇌ glycolate + dioxygen in the intracellular. Glycolate:oxygen 2-oxidoreductase (EC 1.1.3.-, 1.1.3.15), encoded by DNO_RS04180 [DNO_0848].
- AH2 + glyoxylate ⇌ glycolate + an oxidized electron acceptor in the intracellular. glycolate:acceptor 2-oxidoreductase (EC 1.1.99.14), encoded by DNO_RS04180 [DNO_0848].
- 2 H2O + dioxygen ⇌ 2 hydrogen peroxide in the intracellular. hydrogen-peroxide:hydrogen-peroxide oxidoreductase (EC 1.11.1.21, 1.11.1.6), no gene assigned.
- H(+) + 3-hydroxypyruvate + NADPH ⇌ D-glycerate + NADP(+) in the intracellular. D-Glycerate:NADP+ 2-oxidoreductase (EC 1.1.1.79, 1.1.1.81, 1.1.1.92), encoded by DNO_RS04180 [DNO_0848].
- H(+) + NADH(2-) + 3-hydroxypyruvate ⇌ D-glycerate + NAD(+) in the intracellular. D-Glycerate:NAD+ 2-oxidoreductase (EC 1.1.1.26, 1.1.1.29, 1.1.1.79, 1.1.1.81), encoded by DNO_RS04180 [DNO_0848].
- glycine + (6S)-5,6,7,8-tetrahydrofolate + NAD(+) ⇌ NADH(2-) + CO(2) + NH4(+) + (6R)-5,10-methylenetetrahydrofolate in the intracellular. glycine synthase (EC 1.4.4.2, 1.8.1.4, 2.1.2.10), encoded by gcvH [DNO_1070] or gcvT [DNO_1197] or MetaCyc_GHHS_1066_MONOMER.
- (6R)-5,10-methylenetetrahydrofolate + H2O + glycine ⇌ L-serine + (6S)-5,6,7,8-tetrahydrofolate in the intracellular. 5,10-Methylenetetrahydrofolate:glycine hydroxymethyltransferase (EC 2.1.2.1), encoded by glyA [DNO_0476] or gcvT [DNO_1197] or MetaCyc_GHHS_476_MONOMER.
- L-serine + glyoxylate ⇌ glycine + 3-hydroxypyruvate in the intracellular. L-Serine:glyoxylate aminotransferase (EC 2.6.1.45), encoded by glyA [DNO_0476].
- H2O + 10-formyltetrahydrofolate(2-) ⇌ H(+) + formate + (6S)-5,6,7,8-tetrahydrofolate in the intracellular. 10-Formyltetrahydrofolate amidohydrolase (EC 3.5.1.10), no gene assigned.
- H(+) + NADH(2-) + oxaloacetate ⇌ NAD(+) + (S)-malate in the intracellular. (S)-malate:NAD+ oxidoreductase (EC 1.1.1.299, 1.1.1.37, 1.1.1.38), no gene assigned.
- H2O + cis-aconitate(3-) ⇌ citrate in the intracellular. citrate hydro-lyase (cis-aconitate-forming) (EC 4.2.1.3, 4.2.1.4), no gene assigned.
- H2O + acetyl-CoA(4-) + oxaloacetate ⇌ H(+) + CoA + citrate in the intracellular. acetyl-CoA:oxaloacetate C-acetyltransferase (thioester-hydrolysing) (EC 2.3.3.1, 2.3.3.3, 4.1.3.7), no gene assigned.

Genes: DNO_RS04180, glyA, gcvT, MetaCyc_GHHS_476_MONOMER, DNO_RS02615, MetaCyc_GHHS_537_MONOMER, gcvH, MetaCyc_GHHS_1066_MONOMER